all_models_refined (auz107/DS_Lab): Tryptophan metabolism
Organism: Scheffersomyces stipitis
18 reactions and 16 genes.

1. Transferases (r491)
   Indole_C8H7N <-> Indole-3-acetate_C10H9NO2

2. L-serine hydro-lyase (adding indole; L-tryptophan-forming) (r909)
   L-Serine_C3H7NO3 + Indole_C8H7N -> H2O_H2O + L-Tryptophan_C11H12N2O2
   Genes: PICST_69669

3. L-tryptophan:oxygen 2,3-oxidoreductase (decyclizing) (r109)
   Oxygen_O2 + L-Tryptophan_C11H12N2O2 -> L-Formylkynurenine_C11H12N2O4
   Genes: PICST_87443

4. N-Formyl-L-kynurenine amidohydrolase (r799)
   H2O_H2O + L-Formylkynurenine_C11H12N2O4 -> Formate_CH2O2 + L-Kynurenine_C10H12N2O3

5. L-Kynurenine,NADPH:oxygen oxidoreductase (3-hydroxylating) (r130)
   H+_H + NADPH_C21H30N7O17P3 + Oxygen_O2 + L-Kynurenine_C10H12N2O3 -> H2O_H2O + NADP+_C21H29N7O17P3 + 3-Hydroxy-L-kynurenine_C10H12N2O4
   Genes: PICST_40545

6. 3-Hydroxy-L-kynurenine hydrolase (r847)
   H2O_H2O + 3-Hydroxy-L-kynurenine_C10H12N2O4 -> L-Alanine_C3H7NO2 + 3-Hydroxyanthranilate_C7H7NO3
   Genes: PICST_55542

7. 3-Hydroxyanthranilate:oxygen 3,4-oxidoreductase (decyclizing) (r114)
   Oxygen_O2 + 3-Hydroxyanthranilate_C7H7NO3 -> 2-Amino-3-carboxymuconate semialdehyde_C7H7NO5
   Genes: PICST_76205

8. 2-Amino-3-carboxymuconate semialdehyde carboxy-lyase (r862)
   2-Amino-3-carboxymuconate semialdehyde_C7H7NO5 -> CO2_CO2 + 2-Aminomuconate semialdehyde_C6H7NO3

9. 2-Aminomuconate semialdehyde:NAD+ 6-oxidoreductase (r170)
   H2O_H2O + NAD+_C21H28N7O14P2 + 2-Aminomuconate semialdehyde_C6H7NO3 -> NADH_C21H29N7O14P2 + H+_H + 2-Aminomuconate_C6H7NO4

10. Acting on the CH-NH group of donors (r256)
   H2O_H2O + NADH_C21H29N7O14P2 + H+_H + 2-Aminomuconate_C6H7NO4 -> NAD+_C21H28N7O14P2 + NH3_NH3 + 2-Oxoadipate_C6H8O5

11. 5-Hydroxyindoleacetaldehyde:NAD+ oxidoreductase (r164)
   H2O_H2O + NAD+_C21H28N7O14P2 + 5-Hydroxyindoleacetaldehyde_C10H9NO2 -> NADH_C21H29N7O14P2 + H+_H + 5-Hydroxyindoleacetate_C10H9NO3
   Genes: PICST_29563

12. N-Formylanthranilate amidohydrolase (r785)
   H2O_H2O + Formylanthranilate_C8H7NO3 -> Formate_CH2O2 + Anthranilate_C7H7NO2

13. Indole-3-acetamide amidohydrolase (r795)
   H2O_H2O + (Indol-3-yl)acetamide_C10H10N2O -> NH3_NH3 + Indole-3-acetate_C10H9NO2
   Genes: PICST_28949 or PICST_43525 or PICST_47832 or PICST_48268 or PICST_86089 or PICST_87495 or PICST_88820

14. gamma-Amino-gamma-cyanobutanoate aminohydrolase (r821)
   2 H2O_H2O + 3-Indoleacetonitrile_C10H8N2 -> NH3_NH3 + Indole-3-acetate_C10H9NO2
   Genes: PICST_36697 and PICST_82428

15. L-Kynurenine hydrolase (r846)
   H2O_H2O + L-Kynurenine_C10H12N2O3 -> L-Alanine_C3H7NO2 + Anthranilate_C7H7NO2
   Genes: PICST_55542

16. Formylkynurenine hydrolase (r848)
   H2O_H2O + L-Formylkynurenine_C11H12N2O4 -> L-Alanine_C3H7NO2 + Formylanthranilate_C8H7NO3
   Genes: PICST_55542

17. L-Kynurenine:2-oxoglutarate aminotransferase (r538)
   2-Oxoglutarate_C5H6O5 + L-Kynurenine_C10H12N2O3 -> L-Glutamate_C5H9NO4 + 4-(2-Aminophenyl)-2,4-dioxobutanoate_C10H9NO4
   Genes: PICST_66767

18. L-tryptophan:oxygen 2-oxidoreductase (decarboxylating) (r115)
   Oxygen_O2 + L-Tryptophan_C11H12N2O2 -> H2O_H2O + CO2_CO2 + (Indol-3-yl)acetamide_C10H10N2O